Drug metabolism - cytochrome P450 in Lactobacillus amylovorus DSM 20531
Subsystem of Lactobacillus amylovorus DSM 20531 (Tjmoutinho/Lactobacillus), a genome-scale metabolic model of Lactobacillus amylovorus DSM 20531. It holds 3 reactions and 3 genes.
The model file names no subsystems; reactions are grouped by the subsystem or pathway that their identifiers have in BiGG, VMH, KEGG or MetaCyc, so a group may be only a fragment of its pathway.

reaction | equation | compartment | EC | gene rule | PMID
rxn11838_c: 4-hydroxy-5-phenyltetrahydro-1,3-oxazin-2-one:NAD+ oxidoreductase | NAD + 4-Hydroxy-5-phenyltetrahydro-1,3-oxazin-2-one <-> NADH + H+ + 5-Phenyl-1,3-oxazinane-2,4-dione | cytosol | 1.1.1.1 | 1423723_._10_._peg_._1239 or 1423723_._10_._peg_._1466 or 1423723_._10_._peg_._294 | -
rxn11809_c: alcophosphamide:NAD+ oxidoreductase | NADH + H+ + Aldophosphamide <-> NAD + Alcophosphamide | cytosol | 1.1.1.1 | 1423723_._10_._peg_._1239 or 1423723_._10_._peg_._1466 or 1423723_._10_._peg_._294 | -
rxn11834_c: 2-phenyl-1,3-propanediol monocarbamate:NAD+ oxidoreductase | NAD + 2-Phenyl-1,3-propanediol monocarbamate <-> NADH + H+ + 3-Carbamoyl-2-phenylpropionaldehyde | cytosol | 1.1.1.1 | 1423723_._10_._peg_._1239 or 1423723_._10_._peg_._1466 or 1423723_._10_._peg_._294 | -